Path2Models BMID000000140349: Selenocompound metabolism
Organism: Neisseria meningitidis (strain alpha14)
7 reactions and 9 genes.
The model assigns no subsystems; reactions are grouped by the KEGG pathway of their KEGG reaction, so a group may be only a fragment of its pathway. Arrows are two-way because the pipeline did not curate directions.

1. Hydrogen selenide:NADP+ oxidoreductase (MNXR15372_i), EC 1.8.1.2, 1.8.1.9
   2 H(+) + 3 H2O + 3 NADP(+) + hydrogen selenide <-> 5 H(+) + selenous acid + 3 NADPH  (intracellular)
   Genes: NMO_1164

2. R09367 (MNXR61124_i)
   H(+) + selenous acid + 4 glutathione <-> glutathione disulfide(2-) + 3 H2O + selenodiglutathione(2-)  (intracellular)

3. ATP:selenate adenylyltransferase (MNXR55908_i), EC 2.7.7.4
   2 H(+) + selenic acid + ATP <-> 2 H(+) + diphosphate(3-) + adenosine 5'-phosphoselenate  (intracellular)
   Genes: NMO_1009 or NMO_1010 or MetaCyc_GJMX_1005_MONOMER or MetaCyc_GJMX_1006_MONOMER

4. Selenomethionine:tRNAMet ligase (AMP-forming) (MNXR59708_i), EC 6.1.1.10
   diphosphate(3-) + AMP + Sem-tRNA(Met) <-> L-selenomethionine + ATP + tRNA(Met)  (intracellular)
   Genes: NMO_1976

5. 5-methyltetrahydropteroyltri-L-glutamate:L-selenohomocysteine Se-methyltransferase (MNXR61122_i), EC 2.1.1.13, 2.1.1.14
   5 H(+) + L-selenomethionine + tetrahydropteroyltri-L-glutamate(4-) <-> 5 H(+) + selenohomocysteine + 5-methyltetrahydropteroyltri-L-glutamate(4-)  (intracellular)
   Genes: NMO_0841 or MetaCyc_GJMX_846_MONOMER

6. Selenocystathionine L-homocysteine-lyase (deaminating) (MNXR15847_i), EC 4.4.1.8
   2 H(+) + NH4(+) + pyruvate + selenohomocysteine <-> 2 H(+) + L-selenocystathionine + H2O  (intracellular)
   Genes: NMO_0691

7. methaneselenol:NADP+ oxidoreductase (MNXR61128_i), EC 1.8.1.9
   2 H2O + 2 NADP(+) + methylselenol <-> 2 H(+) + Methylselenic acid + 2 NADPH  (intracellular)
   Genes: NMO_1164

Genes: NMO_1164, NMO_1976, NMO_1009, NMO_1010, MetaCyc_GJMX_1005_MONOMER, MetaCyc_GJMX_1006_MONOMER, NMO_0691, NMO_0841, MetaCyc_GJMX_846_MONOMER